One subsystem of AGORA2 Pseudomonas fluorescens NCIMB 11764, a genome-scale metabolic model of Pseudomonas fluorescens NCIMB 11764, version 2.01: 18 reactions and 7 genes.
Reactions are grouped by the subsystem they have in other AGORA2 strains.

1. S-adenosylmethione:2-demthylmenaquinone methyltransferase (menaquinone 8)
   2-Demethylmenaquinone 8 + S-Adenosyl-L-methionine ⇌ S-Adenosyl-L-homocysteine + H+ + Menaquinone 8  (cytoplasm)
   Genes: 1221522.3.3513.peg

2. 3-demethylubiquinone-9 3-o-methyltransferase, EC 2.1.1.64
   S-Adenosyl-L-methionine + 2-Octaprenyl-3-methyl-5-hydroxy-6-methoxy-1,4-benzoquinone ⇌ S-Adenosyl-L-homocysteine + Ubiquinone-8  (cytoplasm)
   Genes: 1221522.3.5831_10.peg or 1221522.3.750_11.peg or 1221522.3.750_11.peg

3. Chorismate pyruvate lyase, EC 4.1.3.40
   chorismate → 4-hydroxybenzoate + Pyruvate  (cytoplasm)
   Genes: B723_RS04420

4. Hydroxybenzoate octaprenyltransferase, EC 2.5.1.39
   4-hydroxybenzoate + all-trans-Octaprenyl diphosphate → 3-Octaprenyl-4-hydroxybenzoate + Diphosphate  (cytoplasm)
   Genes: B723_RS04425

5. Octaprenyl-hydroxybenzoate decarboxylase, EC 4.1.1.-
   3-Octaprenyl-4-hydroxybenzoate + H+ → 2-Octaprenylphenol + CO2  (cytoplasm)
   Genes: B723_RS03620 or B723_RS01350

6. 2-Octaprenylphenol hydroxylase (anaerobic)
   2-Octaprenylphenol + 2 ATP + 3 H2O + NAD+ → 2-Octaprenyl-6-hydroxyphenol + 2 ADP + 3 H+ + NADH + 2 phosphate  (cytoplasm)

7. 2-octaprenyl-6-hydroxyphenol methylase, EC 2.1.1.222, 2.1.1.64
   2-Octaprenyl-6-hydroxyphenol + S-Adenosyl-L-methionine → 2-Octaprenyl-6-methoxyphenol + S-Adenosyl-L-homocysteine + H+  (cytoplasm)
   Genes: 1221522.3.5831_10.peg or 1221522.3.750_11.peg or 1221522.3.750_11.peg

8. 2-octaprenyl-6-methoxyphenol hydroxylase (anaerobic), EC 1.14.13.-
   2-Octaprenyl-6-methoxyphenol + 2 ATP + 3 H2O + NAD+ → 2-Octaprenyl-6-methoxy-1,4-benzoquinol + 2 ADP + 3 H+ + NADH + 2 phosphate  (cytoplasm)

9. 2-Octaprenyl-6-methoxy-benzoquinol methylase, EC 2.1.1.201
   2-Octaprenyl-6-methoxy-1,4-benzoquinol + S-Adenosyl-L-methionine → 2-Octaprenyl-3-methyl-6-methoxy- 1,4-benzoquinol + S-Adenosyl-L-homocysteine + H+  (cytoplasm)

10. 2-Octaprenyl-3-methyl-6-methoxy-1,4-benzoquinol hydroxylase (anaerobic), EC 1.14.13.-
   2-Octaprenyl-3-methyl-6-methoxy- 1,4-benzoquinol + 2 ATP + 3 H2O + NAD+ → 2-Octaprenyl-3-methyl-5-hydroxy-6-methoxy-1,4-benzoquinol + 2 ADP + 3 H+ + NADH + 2 phosphate  (cytoplasm)

11. 3-Dimethylubiquinonol 3-methyltransferase, EC 2.1.1.64
   2-Octaprenyl-3-methyl-5-hydroxy-6-methoxy-1,4-benzoquinol + S-Adenosyl-L-methionine → S-Adenosyl-L-homocysteine + H+ + Ubiquinol-8  (cytoplasm)

12. 2 succinyl 6 hydroxy 2 4 cyclohexadiene 1 carboxylate synthase, EC 4.2.99.20, 2.2.1.9
   2-Oxoglutarate + H+ + Isochorismate ⇌ 2-Succinyl-6-hydroxy-2,4-cyclohexadiene-1-carboxylate + CO2 + Pyruvate  (cytoplasm)

13. O-succinylbenzoate-CoA synthase, EC 4.2.1.-
   2-Succinyl-6-hydroxy-2,4-cyclohexadiene-1-carboxylate → H2O + o-Succinylbenzoate  (cytoplasm)

14. o-succinylbenzoate-CoA ligase, EC 6.2.1.26
   ATP + CoA + o-Succinylbenzoate → AMP + Diphosphate + O-Succinylbenzoyl-CoA  (cytoplasm)

15. naphthoate synthase, EC 4.1.3.36
   O-Succinylbenzoyl-CoA → CoA + 1,4-Dihydroxy-2-naphthoate  (cytoplasm)

16. 1,4-dihydroxy-2-naphthoate octaprenyltransferase, EC 2.5.1.74
   1,4-Dihydroxy-2-naphthoate + H+ + all-trans-Octaprenyl diphosphate → 2-Demethylmenaquinol 8 + CO2 + Diphosphate  (cytoplasm)

17. S-adenosylmethione:2-demthylmenaquinole methyltransferase (menaquinone 8), EC 2.1.1.163
   2-Demethylmenaquinol 8 + S-Adenosyl-L-methionine → S-Adenosyl-L-homocysteine + H+ + Menaquinol 8  (cytoplasm)

18. isochorismate synthase, EC 5.4.99.6
   chorismate ⇌ Isochorismate  (cytoplasm)

Genes: 1221522.3.3513.peg, B723_RS04420, 1221522.3.5831_10.peg, 1221522.3.750_11.peg, B723_RS04425, B723_RS03620, B723_RS01350

Subsystem: Ubiquinone and other terpenoid-quinone biosynthesis